Blautia hydrogenotrophica DSM 10507 (MGXlab/DNNGIOR), a genome-scale metabolic model of Blautia hydrogenotrophica DSM 10507: subsystems with one or two reactions

- L-allysine => H2O + H+ + 1-piperideine-6-carboxylate in the cytoplasm. 2-Aminoadipate 6-semialdehyde (EC 1.2.1.31, 1.4.1.18), no gene assigned.
Subsystem: Tropane, piperidine and pyridine alkaloid biosynthesis

- 4-Aminobutanal + H2O + NAD+ => 4-Aminobutanoate + 2 H+ + NADH in the cytoplasm. Aminobutyraldehyde Dehydrogenase (EC 1.2.1.-, 1.2.1.19, 1.2.1.3), encoded by 476272.5.peg.2040 or 476272.5.peg.2918.
- 4-Aminobutanal + H2O + NADP+ <=> 4-Aminobutanoate + 2 H+ + NADPH in the cytoplasm. 4-Aminobutyraldehyde:nad[c]+ oxidoreductase, encoded by 476272.5.peg.2040 or 476272.5.peg.2918.
Subsystem: beta-Alanine metabolism

- acyl carrier protein + Acetyl-CoA <=> Acetyl-ACP + CoA in the cytoplasm. Acetyl Coenzyme A Acp Transacylase (EC 2.3.1.-, 2.3.1.179, 2.3.1.180), encoded by 476272.5.peg.1538 and 476272.5.peg.695.
- acyl carrier protein + Malonyl-CoA <=> CoA + Malonyl-[acyl-carrier protein] in the cytoplasm. Malonyl Coenzyme A-Acp Transacylase (EC 2.3.1.-, 2.3.1.0, 2.3.1.39), encoded by 476272.5.peg.1536.
Subsystem: Fatty acid oxidation

- (2-Aminoethyl)phosphonate + pyruvate => L-alanine + Phosphonoacetaldehyde in the cytoplasm. 2 aminoethylphosphonate pyruvate transaminase, encoded by 476272.5.peg.2785.
Subsystem: Phosphonate and phosphinate metabolism

- L-cysteinylglycine + H2O => L-cysteine + Glycine in the cytoplasm. Alanyl Aminopeptidase (Cys-Gly) (EC 3.4.11.1, 3.4.11.2, 3.4.11.23), encoded by 476272.5.peg.2265 or (476272.5.peg.252 and 476272.5.peg.253).
Subsystem: Glutathione metabolism

- Biotinyl-5-AMP + Diphosphate => ATP + Biotin + H+ in the cytoplasm. biotin-[acetyl-CoA-carboxylase] ligase, irreversible, encoded by 476272.5.peg.975.
- Holocarboxylase (biotin covalent bound to Lys residue of apoC) + ATP + Bicarbonate => ADP + Carboxybiotin-carboxyl-carrier protein + H+ + phosphate in the cytoplasm. biotin-carboxyl-carrier-protein:carbon-dioxide ligase (ADP-forming), encoded by (476272.5.peg.1539 and 476272.5.peg.1541 and 476272.5.peg.975) or (476272.5.peg.2188 and 476272.5.peg.2189 and 476272.5.peg.975).
Subsystem: Biotin metabolism

- Carbamate + 2 H+ <=> CO2 + Ammonium in the cytoplasm. carbamate hydro-lyase, no gene assigned.
Subsystem: Nitrogen metabolism

- 2-Carboxy-2,5-dihydro-5-oxofuran-2-acetate + H+ => 5-Oxo-4,5-dihydrofuran-2-acetate + CO2 in the cytoplasm. 4-carboxymuconolactone decarboxylase (EC 4.1.1.44), encoded by 476272.5.peg.1832.
Subsystem: Benzoate degradation

- dTTP + D-Glucose 1-phosphate + H+ => dTDP-glucose(2-) + Diphosphate in the cytoplasm. Glucose-1-Phosphate Thymidylyltransferase (EC 2.7.7.24), encoded by 476272.5.peg.2282.
Subsystem: Nucleotide sugar metabolism

- L-Glutamyl-tRNA(Glu) + H+ + NADPH => L-Glutamate 1-semialdehyde + NADP+ + tRNA (Glu) in the cytoplasm. glutamyl-tRNA reductase (EC 1.2.1.70), encoded by 476272.5.peg.623.
- ATP + L-glutamate(1-) + tRNA (Glu) => AMP + L-Glutamyl-tRNA(Glu) + Diphosphate in the cytoplasm. Glutamyl-tRNA synthetase (EC 6.1.1, 6.1.1.17, 6.1.1.24), encoded by 476272.5.peg.1546.
Subsystem: tRNA Charging

- GTP + H2O => 7,8-dihydroneopterin 3-triphosphate(4-) + Formate + H+ in the cytoplasm. GTP Cyclohydrolase I (EC 3.5.4.16), encoded by 476272.5.peg.2479.
Subsystem: Tetrahydrobiopterin metabolism

- CO2 + H2O <=> H+ + Bicarbonate in the cytoplasm. Carboxylic Acid Dissociation, no gene assigned.
Subsystem: Miscellaneous

- Isopentenyl diphosphate <=> Dimethylallyl diphosphate in the cytoplasm. Isopentenyl-Diphosphate D-Isomerase (EC 5.3.3.2), encoded by 476272.5.peg.2550 or 476272.5.peg.983.
Subsystem: Squalene and cholesterol synthesis

- 5-Methyltetrahydrofolate + Corrinoid Iron sulfur protein <=> Methylcorrinoid iron sulfur protein + 5,6,7,8-Tetrahydrofolate in the cytoplasm. Methyltetrahydrofolate:corrinoid/iron-sulfur protein methyltransferase (MeTr), encoded by 476272.5.peg.832.
Subsystem: Wood-Ljungdahl Pathway

- 3-Octaprenyl-4-hydroxybenzoate + H+ => 2-Octaprenylphenol + CO2 in the cytoplasm. Octaprenyl-hydroxybenzoate decarboxylase (EC 4.1.1.98), encoded by 476272.5.peg.875.
Subsystem: Ubiquinone and other terpenoid-quinone biosynthesis

- H2O + Phosphonoacetaldehyde => acetaldehyde + phosphate in the cytoplasm. phosphonoacetaldehyde hydrolase, encoded by 476272.5.peg.2786.
Subsystem: Aminophosphonate metabolism

- H2O + Diphosphate => H+ + 2 phosphate in the cytoplasm. Inorganic Diphosphatase (EC 3.6.1.1), encoded by 476272.5.peg.3165.
Subsystem: Oxidative phosphorylation

- ATP + Lipoate <=> lipoyl-AMP(1-) + Diphosphate in the cytoplasm. RE1944 (EC 2.7.7.63, 6.3.1.20), encoded by 476272.5.peg.1767 or 476272.5.peg.400.
Subsystem: Lipoate metabolism

- 5-Hydroxyisourate + H2O <=> (R)-Allantoin + CO2 in the cytoplasm. RE3351C, no gene assigned.
- H2O + Peptide-L-methionine + Oxidized thioredoxin <=> Peptide-L-methionine (R)-S-oxide + Reduced thioredoxin in the cytoplasm. Peptide-methionine thioredoxin-disulfide S-oxidoreductase, encoded by 476272.5.peg.3245.
Subsystem: Others

- Hydrogen peroxide + Reduced thioredoxin => 2 H2O + Oxidized thioredoxin in the cytoplasm. hydrogen peroxide reductase (thioredoxin) (EC 1.11.1.15, 1.11.1.16), encoded by 476272.5.peg.1808 or 476272.5.peg.2812.
Subsystem: ROS detoxification

- H+ + NADPH + Oxidized thioredoxin <=> NADP+ + Reduced thioredoxin in the cytoplasm. Thioredoxin reductase (EC 1.8.1.9), encoded by 476272.5.peg.2811 or 476272.5.peg.835.
Subsystem: Sulfur metabolism